One carbon pool by folate in Streptococcus equi subsp. zooepidemicus
Subsystem of KBase model GCF_000026605.1, a genome-scale metabolic model of Streptococcus equi subsp. zooepidemicus. It holds 6 reactions and 4 genes.
The model file names no subsystems; reactions are grouped by the subsystem or pathway that their identifiers have in BiGG, VMH, KEGG or MetaCyc, so a group may be only a fragment of its pathway.

- NADP + 5-10-Methylenetetrahydrofolate <-> NADPH + 5-10-Methenyltetrahydrofolate in the cytosol. 5,10-methylenetetrahydrofolate:NADP+ oxidoreductase (EC 1.5.1.5), encoded by SZO_RS07190.
- H2O + 5-10-Methenyltetrahydrofolate <-> H+ + 10-Formyltetrahydrofolate in the cytosol. 5,10-Methenyltetrahydrofolate 5-hydrolase(decyclizing) (EC 3.5.4.9), encoded by SZO_RS05355 or SZO_RS07190.
- ATP + Formate + Tetrahydrofolate <-> ADP + Phosphate + 10-Formyltetrahydrofolate in the cytosol. Formate:tetrahydrofolate ligase (ADP-forming) (EC 6.3.4.3), encoded by SZO_RS05355.
- ATP + 5-Formyltetrahydrofolate -> ADP + Phosphate + 5-10-Methenyltetrahydrofolate in the cytosol. 5-Formyltetrahydrofolate cyclo-ligase (ADP-forming) (EC 6.3.3.2), encoded by SZO_RS09140.
- NADP + Tetrahydrofolate <-> NADPH + H+ + Dihydrofolate in the cytosol. 5,6,7,8-Tetrahydrofolate:NADP+ oxidoreductase (EC 1.5.1.3), encoded by SZO_RS04715.
- NADP + Dihydrofolate <-> NADPH + H+ + Folate in the cytosol. Dihydrofolate:NADP+ oxidoreductase (EC 1.5.1.3), encoded by SZO_RS04715.

Genes: SZO_RS07190, SZO_RS05355, SZO_RS09140, SZO_RS04715